L-glutamate degradation II in an organism or community that the file does not name
Subsystem of GCA_002925905.1 (dienerlab/2026_strain_course), a genome-scale metabolic model of an organism or community that the file does not name. It holds 8 reactions and 9 genes.

1. L-Aspartate:2-oxoglutarate aminotransferase, EC 2.6.1.1, 2.6.1.57, 2.6.1.27
   2-Oxoglutarate + L-Aspartate <-> L-Glutamate + Oxaloacetate  (cytosol)
   Genes: PRDB01000001_1_381 or PRDB01000001_1_549 or PRDB01000002_1_479 or PRDB01000017_1_79 or PRDB01000026_1_11

2. L-Phenylalanine:2-oxoglutarate aminotransferase, EC 2.6.1.1, 2.6.1.57, 2.6.1.27
   2-Oxoglutarate + L-Phenylalanine <-> L-Glutamate + Phenylpyruvate  (cytosol)
   Genes: PRDB01000001_1_381 or PRDB01000001_1_549 or PRDB01000002_1_479 or PRDB01000017_1_79 or PRDB01000026_1_11

3. L-Tyrosine:2-oxoglutarate aminotransferase, EC 2.6.1.1, 2.6.1.57, 2.6.1.27
   2-Oxoglutarate + L-Tyrosine <-> L-Glutamate + p-hydroxyphenylpyruvate  (cytosol)
   Genes: PRDB01000001_1_381 or PRDB01000001_1_549 or PRDB01000002_1_479 or PRDB01000017_1_79 or PRDB01000026_1_11

4. L-Cysteine:2-oxoglutarate aminotransferase, EC 2.6.1.1, 2.6.1.57, 2.6.1.27
   2-Oxoglutarate + L-Cysteine <-> L-Glutamate + Mercaptopyruvate  (cytosol)
   Genes: PRDB01000001_1_381 or PRDB01000001_1_549 or PRDB01000002_1_479 or PRDB01000017_1_79 or PRDB01000026_1_11

5. L-Cysteate:2-oxoglutarate aminotransferase, EC 2.6.1.1, 2.6.1.57, 2.6.1.27
   2-Oxoglutarate + L-Cysteate <-> L-Glutamate + 3-Sulfopyruvate  (cytosol)
   Genes: PRDB01000001_1_381 or PRDB01000001_1_549 or PRDB01000002_1_479 or PRDB01000017_1_79 or PRDB01000026_1_11

6. 3-Sulfino-L-alanine:2-oxoglutarate aminotransferase, EC 2.6.1.1, 2.6.1.57, 2.6.1.27
   2-Oxoglutarate + 3-Sulfinoalanine <-> L-Glutamate + 3-Sulfinopyruvate  (cytosol)
   Genes: PRDB01000001_1_381 or PRDB01000001_1_549 or PRDB01000002_1_479 or PRDB01000017_1_79 or PRDB01000026_1_11

7. L-erythro-4-Hydroxyglutamate:2-oxoglutarate aminotransferase, EC 2.6.1.1, 2.6.1.57, 2.6.1.27
   2-Oxoglutarate + (2S,4R)-2-amino-4-hydroxypentanedioate <-> L-Glutamate + (2R)-2-hydroxy-4-oxopentanedioate  (cytosol)
   Genes: PRDB01000001_1_381 or PRDB01000001_1_549 or PRDB01000002_1_479 or PRDB01000017_1_79 or PRDB01000026_1_11

8. L-Aspartate ammonia-lyase, EC 4.3.1.1
   L-Aspartate -> NH3 + Fumarate  (cytosol)
   Genes: PRDB01000002_1_582 or PRDB01000001_1_619 or PRDB01000006_1_94 or PRDB01000024_1_55

Genes: PRDB01000001_1_381, PRDB01000001_1_549, PRDB01000002_1_479, PRDB01000017_1_79, PRDB01000026_1_11, PRDB01000002_1_582, PRDB01000001_1_619, PRDB01000006_1_94, PRDB01000024_1_55